One subsystem of KBase model GCF_000023925.1, a genome-scale metabolic model of Kytococcus sedentarius DSM 20547: 15 reactions and 15 genes.
The model file names no subsystems; reactions are grouped by the subsystem or pathway that their identifiers have in BiGG, VMH, KEGG or MetaCyc, so a group may be only a fragment of its pathway.

reaction | equation | compartment | EC | gene rule | PMID
1-(5-phospho-D-ribosyl)-ATP:diphosphate phospho-alpha-D-ribosyl-transferase | ATP + PRPP -> PPi + H+ + Phosphoribosyl-ATP | cytosol | 2.4.2.17 | KSED_RS04715 | -
Phosphoribosyl-ATP pyrophosphohydrolase | H2O + Phosphoribosyl-ATP -> PPi + 2 H+ + Phosphoribosyl-AMP | cytosol | 3.6.1.31 | KSED_RS04750 | -
1-(5-phospho-D-ribosyl)-AMP 1,6-hydrolase | H2O + Phosphoribosyl-AMP <-> phosphoribosylformiminoaicar-phosphate | cytosol | 3.5.4.19 | KSED_RS04750 | -
N-(5'-Phospho-D-ribosylformimino)-5-amino-1- (5''-phospho-D-ribosyl)-4-imidazolecarboxamide ketol-isomerase | H+ + phosphoribosylformiminoaicar-phosphate <-> phosphoribulosylformimino-AICAR-phosphate | cytosol | 5.3.1.16 | KSED_RS04740 and KSED_RS05965 | -
Imidazole-glycerol-3-phosphate synthase | L-Glutamine + phosphoribulosylformimino-AICAR-phosphate -> L-Glutamate + 2 H+ + D-erythro-imidazol-glycerol-phosphate + AICAR | cytosol | 2.4.2.-, 4.1.3.-, 4.3.2.10 | KSED_RS04735 and KSED_RS04745 | -
N-Formimino-L-glutamate formiminohydrolase | L-Glutamate + Formamide -> H2O + N-Formimino-L-glutamate | cytosol | 3.5.3.8 | KSED_RS01520 | -
5-Amino-2-oxopentanoate:2-oxoglutarate aminotransferase | L-Glutamate + imidazole acetol-phosphate -> 2-Oxoglutarate + L-histidinol-phosphate | cytosol | 2.6.1.9 | - | -
L-Histidinol-phosphate phosphohydrolase | H2O + L-histidinol-phosphate -> Phosphate + L-Histidinol | cytosol | 3.1.3.15 | KSED_RS04730 | -
L-Histidinol:NAD+ oxidoreductase | NAD + L-Histidinol <-> NADH + H+ + L-Histidinal | cytosol | 1.1.1.23 | KSED_RS04720 | -
L-Histidinal:NAD+ oxidoreductase | H2O + NAD + L-Histidinal -> NADH + 2 H+ + L-Histidine | cytosol | 1.1.1.23 | KSED_RS04720 | -
L-histidine ammonia-lyase (urocanate-forming) | L-Histidine -> NH3 + Urocanate | cytosol | 4.3.1.3 | KSED_RS02025 | -
4,5-Dihydro-4-oxo-5-imidazolepropanoate hydro-lyase | H+ + 4-Imidazolone-5-propanoate <-> H2O + Urocanate | cytosol | 4.2.1.49 | KSED_RS02075 | -
D-erythro-1-(Imidazol-4-yl)glycerol 3-phosphate hydro-lyase | D-erythro-imidazol-glycerol-phosphate -> H2O + imidazole acetol-phosphate | cytosol | 4.2.1.19 | KSED_RS04730 | -
4-imidazolone-5-propanoate amidohydrolase | H2O + H+ + 4-Imidazolone-5-propanoate -> N-Formimino-L-glutamate | cytosol | 3.5.2.7 | KSED_RS02150 | -
Imidazole acetaldehyde:NAD+ oxidoreductase | H2O + NAD + Imidazole acetaldehyde -> NADH + 2 H+ + 4-Imidazoleacetate | cytosol | 1.2.1.3 | KSED_RS07255 and KSED_RS12190 and KSED_RS04980 | -

Subsystem: Histidine metabolism